One subsystem of AGORA2 Campylobacter jejuni subsp jejuni ICDCCJ07002, a genome-scale metabolic model of Campylobacter jejuni subsp jejuni ICDCCJ07002, version 2.01: 11 reactions and 15 genes.

1. ADP:alpha-D-aldose-1-phosphate adenylyltransferase
   ADP + beta-L-Aldose 1-phosphate <-> ADP-aldose + phosphate  (cytosol)
   Genes: WP_010790669.1 or WP_010790701.1 or H840_RS04185

2. Amide hydrolase
   Amide + H2O <-> R total + Ammonium  (cytosol)
   Genes: H840_RS05700 or H840_RS05810

3. cyclic 2,3-diphosphoglycerate synthase
   2,3-bisphosphonato-D-glycerate(5-) + ATP + H+ <-> ADP + Cyclic 2,3-bisphospho-D-glycerate + phosphate  (cytosol)
   Genes: H840_RS03530

4. D-Glyceraldehyde 3-phosphate phosphatase
   L-arginine + Glyceraldehyde 3-phosphate <-> H+ + L-N2-(2-Carboxyethyl)arginine + phosphate  (cytosol)
   Genes: H840_RS0106720 or WP_002899575.1

5. Carboxylic Acid Dissociation, EC 4.2.1.1
   CO2 + H2O <-> H+ + Bicarbonate  (cytosol)
   Genes: H840_RS02165 or WP_002854509.1
   MetaNetX MNXR2856

6. Aminoacyl-tRNA Aminoacylhydrolase, EC 3.1.1.29
   N-Substituted-Aminoacyl-tRNA + H2O -> N-Substituted-Amino-Acid + tRNA  (cytosol)
   Genes: H840_RS0107370
   Rhea 54451; KEGG R04238

7. alcohol:NAD+ oxidoreductase
   2-Hydroxymethylnaphthalene + NAD+ <-> 2-Naphthaldehyde + H+ + NADH  (cytosol)
   Genes: H840_RS03725

8. alcohol:NAD+ oxidoreductase
   1-Hydroxymethylnaphthalene + NAD+ <-> 1-Naphthaldehyde + H+ + NADH  (cytosol)
   Genes: H840_RS03725

9. primary_alcohol:NAD+ oxidoreductase
   Primary alcohol + NAD+ <-> Aldehyde + H+ + NADH  (cytosol)
   Genes: H840_RS03725

10. Peroxidase (Multiple Substrates), EC 1.11.1.21, 1.11.1.6, 1.11.1.7
   Hydrogen peroxide + methanol -> formaldehyde + 2 H2O  (cytosol)
   Genes: (H840_RS04305 or WP_002856117.1) or WP_002854219.1
   Rhea 30694; KEGG R00602; MetaNetX MNXR103159

11. Secondary_alcohol:NAD+ oxidoreductase
   Secondary alcohol + NAD+ <-> H+ + Ketone + NADH  (cytosol)
   Genes: H840_RS03725

Genes: WP_010790669.1, WP_010790701.1, H840_RS04185, H840_RS05700, H840_RS05810, H840_RS03530, H840_RS0106720, WP_002899575.1, H840_RS02165, WP_002854509.1, H840_RS0107370, H840_RS03725, H840_RS04305, WP_002856117.1, WP_002854219.1

Subsystem: Miscellaneous